One subsystem of AGORA 1.03 Prevotella intermedia ATCC 25611 = DSM 20706, a genome-scale metabolic model of Prevotella intermedia ATCC 25611 = DSM 20706: 10 reactions and 12 genes.

reaction | equation | compartment | EC | gene rule | PMID
D-Fructose 1-Phosphate D-Glyceraldehyde-3-Phosphate-Lyase | D-Fructose 1-phosphate <-> Dihydroxyacetone phosphate + D-Glyceraldehyde | cytosol | 4.1.2.13 | g.207239.CDS.1654 | -
Triokinase | ATP + D-Glyceraldehyde -> ADP + Glyceraldehyde 3-phosphate + H+ | cytosol | 2.7.1.28 | g.207239.CDS.532 | -
GDP-L-Fucose Synthase | GDP-4-dehydro-6-deoxy-alpha-D-mannose(2-) + H+ + NADPH -> GDP-L-fucose(2-) + NADP+ | cytosol | 1.1.1.271 | g.207239.CDS.81 | -
Hexokinase (D-Mannose:ATP) | ATP + D-Mannose -> ADP + H+ + D-Mannose 6-phosphate | cytosol | 2.7.1.1, 2.7.1.7 | - | -
Mannose-6-Phosphate Isomerase | D-Mannose 6-phosphate <-> D-Fructose 6-phosphate | cytosol | 5.3.1.8 | g.207239.CDS.405 | -
UTP:D-Fructose-6-Phosphate 1-Phosphotransferase | D-Fructose 6-phosphate + UTP -> D-Fructose 1,6-bisphosphate + H+ + UDP | cytosol | - | g.207239.CDS.1160 or g.207239.CDS.1416 | -
Phosphomannomutase | D-Mannose 1-phosphate <-> D-Mannose 6-phosphate | cytosol | 5.4.2.8 | g.207239.CDS.1862 or g.207239.CDS.446 | -
Mannose-1-Phosphate Guanylyltransferase (GDP) | GDP + H+ + D-Mannose 1-phosphate -> GDP-alpha-D-mannose(2-) + phosphate | cytosol | 2.7.7.22 | (g.207239.CDS.1977 or g.207239.CDS.2080) or (g.207239.CDS.1977 or g.207239.CDS.2080) | -
xylose isomerase | D-glucose <-> D-Fructose | cytosol | 5.3.1.5 | g.207239.CDS.592 | -
Hexokinase (D-Fructose:ATP) | ATP + D-Fructose -> ADP + D-Fructose 6-phosphate + H+ | cytosol | 2.7.1.1, 2.7.1.4 | g.207239.CDS.1478 | -

Genes: g.207239.CDS.1654, g.207239.CDS.81, g.207239.CDS.1478, g.207239.CDS.1977, g.207239.CDS.2080, g.207239.CDS.405, g.207239.CDS.1862, g.207239.CDS.446, g.207239.CDS.532, g.207239.CDS.592, g.207239.CDS.1160, g.207239.CDS.1416

Subsystem: Fructose and mannose metabolism